212042.8 (emmamglass/PATHGENN): Pyrimidine metabolism
Organism: Anaplasma phagocytophilum str. HZ
37 reactions and 41 genes.
The model file names no subsystems; reactions are grouped by the subsystem or pathway that their identifiers have in BiGG, VMH, KEGG or MetaCyc, so a group may be only a fragment of its pathway.
The model names genes by KEGG entries, such as apy:YYU_01445. These are probably homologs, not this organism's own genes.

1. UTP:RNA uridylyltransferase, EC 2.7.7.48, 2.7.7.52, 2.7.7.6
   PPi → UTP  (cytosol)
   Genes: apy:YYU_01445 or aph:APH_1024 or aph:APH_1023 or aph:APH_0514

2. CTP synthase, EC 6.3.4.2
   H2O + ATP + L-Glutamine + UTP → ADP + Phosphate + L-Glutamate + CTP + 2 H+  (cytosol)
   Genes: hhm:BN341_18130 or aph:APH_0038

3. CTP aminohydrolase, EC 3.5.4.13
   H2O + CTP + H+ ⇌ NH3 + UTP  (cytosol)
   Genes: aph:APH_0130

4. Utp:Ammonia Ligase (Adp-Forming), EC 6.3.4.2
   ATP + NH3 + UTP → ADP + Phosphate + CTP + 2 H+  (cytosol)
   Genes: hhm:BN341_18130 or aph:APH_0038

5. ATP:CDP phosphotransferase, EC 2.7.4.6
   ATP + CDP ⇌ ADP + CTP  (cytosol)
   Genes: aph:APH_1217

6. ATP:UDP phosphotransferase, EC 2.7.4.6
   ATP + UDP ⇌ ADP + UTP  (cytosol)
   Genes: aph:APH_1217

7. Ctp:Rna Cytidylyltransferase (Dna-Directed), EC 2.7.7.48, 2.7.7.6
   PPi → CTP  (cytosol)
   Genes: apy:YYU_01445 or aph:APH_1024 or aph:APH_1023 or aph:APH_0514

8. 5'-Nucleotidase (Dcmp), EC 3.1.3.-, 3.1.3.5
   dCMP + H2O → Deoxycytidine + Phosphate  (cytosol)
   Genes: apy:YYU_02530

9. Cytidine-5'-Monophosphate Phosphohydrolase, EC 3.1.3.5, 3.1.3.91
   H2O + CMP → Cytidine + Phosphate  (cytosol)
   Genes: apy:YYU_02530

10. CARBPSYN-RXN, EC 6.3.5.5
   L-Glutamine + H2CO3 + H2O + 2 ATP → Carbamoylphosphate + 2 ADP + Phosphate + L-Glutamate + 2 H+  (cytosol)
   Genes: haxi:HAALTHF_04080n or aph:APH_0249 or aph:APH_0381

11. ASPCARBTRANS-RXN, EC 2.1.3.2
   L-Aspartate + Carbamoylphosphate → Phosphate + H+ + N-Carbamoyl-L-aspartate  (cytosol)
   Genes: aph:APH_0503

12. Dihydroorotase, EC 3.5.2.3
   N-Carbamoyl-L-aspartate + H+ ⇌ S-Dihydroorotate + H2O  (cytosol)
   Genes: aph:APH_0245

13. (S)-dihydroorotate:quinone oxidoreductase, EC 1.3.5.2
   Chinone + S-Dihydroorotate ⇌ Quinol + Orotate  (cytosol)
   Genes: aph:APH_1013

14. OPRT, EC 2.4.2.10
   Orotidylic acid + PPi + H+ ⇌ Orotate + PRPP  (cytosol)
   Genes: aph:APH_1173

15. Cytidylate Kinase, EC 2.7.4.14, 2.7.4.25
   ATP + CMP + H+ ⇌ CDP + ADP  (cytosol)
   Genes: aph:APH_0274

16. 2'-Deoxycytidine diphosphate:oxidized-thioredoxin 2'-oxidoreductase, EC 1.17.4.1
   CDP + trdrd ⇌ H2O + dCDP + trdox  (cytosol)
   Genes: aph:APH_0560 or aph:APH_0331

17. Cytidylate Kinase, EC 2.7.4.14, 2.7.4.25
   ATP + H+ + dCMP ⇌ dCDP + ADP  (cytosol)
   Genes: aph:APH_0274

18. Dcdp Phosphotransferase, EC 2.7.4.6
   ATP + dCDP ⇌ ADP + dCTP  (cytosol)
   Genes: aph:APH_1217

19. Dctp Deaminase, EC 3.5.4.13
   H2O + H+ + dCTP ⇌ NH3 + dUTP  (cytosol)
   Genes: aph:APH_0130

20. Dutp Pyrophosphatase, EC 3.6.1.19, 3.6.1.23
   dUTP + H2O → PPi + 2 H+ + dUMP  (cytosol)
   Genes: aph:APH_0379

21. 5'-Nucleotidase (Dump), EC 3.1.3.5
   dUMP + H2O → Deoxyuridine + Phosphate  (cytosol)
   Genes: apy:YYU_02530

22. ATP:dUMP phosphotransferase, EC 2.7.4.4, 2.7.4.9
   ATP + H+ + dUMP ⇌ ADP + dUDP  (cytosol)
   Genes: apy:YYU_00460

23. 2'-Deoxyuridine 5'-diphosphate:oxidized-thioredoxin, EC 1.17.4.1
   trdrd + UDP ⇌ dUDP + trdox + H2O  (cytosol)
   Genes: aph:APH_0560 or aph:APH_0331

24. Dudp Phosphotransferase, EC 2.7.4.6
   ATP + dUDP ⇌ ADP + dUTP  (cytosol)
   Genes: aph:APH_1217

25. Thioredoxin Reductase (Nadph), EC 1.6.4.5, 1.8.1.9
   NADPH + H+ + trdox ⇌ NADP + trdrd  (cytosol)
   Genes: sali:L593_11230 or rha:RHA1_ro11234 or aph:APH_0734 or aph:APH_0658

26. 5,10-Methylenetetrahydrofolate,Nadph:Dump C-Methyltransferase, EC 2.1.1.148
   FADH2 + 5-10-Methylenetetrahydrofolate + dUMP ⇌ FAD + Tetrahydrofolate + dTMP  (cytosol)
   Genes: aph:APH_0163

27. 5'-nucleotidase (dTMP), EC 3.1.3.35, 3.1.3.5
   dTMP + H2O → Thymidine + Phosphate  (cytosol)
   Genes: apy:YYU_02530

28. Thymidylate Kinase, EC 2.7.4.12, 2.7.4.13, 2.7.4.9
   ATP + H+ + dTMP ⇌ dTDP + ADP  (cytosol)
   Genes: apy:YYU_00460

29. Dtdp Phosphotransferase, EC 2.7.4.6
   ATP + dTDP ⇌ ADP + TTP  (cytosol)
   Genes: aph:APH_1217

30. Deoxycytidine Triphosphate:Dna Deoxynucleotidyltransferase (Dna-Directed), EC 2.7.7.7
   PPi → dCTP  (cytosol)
   Genes: aph:APH_0001 or cts:Ctha_0031 or aae:aq_1967 or aph:APH_1003 or glp:Glo7428_5159 or aph:APH_1097 or aph:APH_0783 or apd:YYY_06325 or aph:APH_0730 or aph:APH_1252 or dav:DESACE_03905 or mkc:kam1_690

31. Deoxythymidine Triphosphate:Dna Deoxynucleotidyltransferase (Dna-Directed), EC 2.7.7.7
   PPi → TTP  (cytosol)
   Genes: aph:APH_0001 or cts:Ctha_0031 or aae:aq_1967 or aph:APH_1003 or glp:Glo7428_5159 or aph:APH_1097 or aph:APH_0783 or apd:YYY_06325 or aph:APH_0730 or aph:APH_1252 or dav:DESACE_03905 or mkc:kam1_690

32. Polyribonucleotide:Phosphate Uridylyltransferase, EC 2.7.7.8
   Phosphate → UDP  (cytosol)
   Genes: aph:APH_0767

33. Polyribonucleotide:Phosphate Cytidylyltransferase, EC 2.7.7.8
   Phosphate → CDP  (cytosol)
   Genes: aph:APH_0767

34. ODCase, EC 4.1.1.23
   H+ + Orotidylic acid → CO2 + UMP  (cytosol)
   Genes: aph:APH_0527

35. Ump Kinase, EC 2.7.4.14, 2.7.4.22, 2.7.4.4
   UMP + ATP + H+ ⇌ UDP + ADP  (cytosol)
   Genes: aph:APH_0111 or aph:APH_0274

36. Rxnqt-4150, EC 3.1.3.5
   H2O + UMP → Uridine + Phosphate  (cytosol)
   Genes: apy:YYU_02530

37. Atp:2'-Deoxy-5-Hydroxymethylcytidine-5'-Diphosphate Phosphotransferase, EC 2.7.4.6
   2'-Deoxy-5-hydroxymethylcytidine-5'-diphosphate + ATP ⇌ 2'-Deoxy-5-hydroxymethylcytidine-5'-triphosphate + ADP  (cytosol)
   Genes: aph:APH_1217